One subsystem of Lactobacillus taiwanensis strain 609q (Tjmoutinho/Lactobacillus), a genome-scale metabolic model of Lactobacillus taiwanensis: 3 reactions and 3 genes.
The model file names no subsystems; reactions are grouped by the subsystem or pathway that their identifiers have in BiGG, VMH, KEGG or MetaCyc, so a group may be only a fragment of its pathway.

1. glutamate racemase, EC 5.1.1.3
   L-Glutamate <=> D-Glutamate  (cytosol)
   Genes: 508451_._5_._peg_._1310 or 508451_._5_._peg_._1402

2. UDP-N-acetylmuramoyl-L-alanine:D-glutamate ligase(ADP-forming), EC 6.3.2.9
   ATP + D-Glutamate + UDP-N-acetylmuramoyl-L-alanine => ADP + Phosphate + H+ + UDP-N-acetylmuramoyl-L-alanyl-D-glutamate  (cytosol)
   Genes: 508451_._5_._peg_._190

3. UDP-N-acetylmuramate:L-alanine ligase (ADP-forming), EC 6.3.2.8
   ATP + L-Alanine + UDP-MurNAc => ADP + Phosphate + H+ + UDP-N-acetylmuramoyl-L-alanine  (cytosol)

Genes: 508451_._5_._peg_._190, 508451_._5_._peg_._1310, 508451_._5_._peg_._1402

Subsystem: D-Glutamine and D-glutamate metabolism